One subsystem of lane122s000535_bin.1.p (franciscozorrilla/soil_auxo), a genome-scale metabolic model of an organism or community that the file does not name: 6 reactions and 5 genes.
The model file names no subsystems; reactions are grouped by the subsystem or pathway that their identifiers have in BiGG, VMH, KEGG or MetaCyc, so a group may be only a fragment of its pathway.

1. Cadaverine aminotranferase
   1,5-Diaminopentane + 2-Oxoglutarate -> L-Glutamate + H2O + H+ + Piperideine  (cytosol)
   MetaNetX MNXR97139

2. 5-aminopentanoate:2-oxoglutarate aminotransferase, EC 2.6.1.48
   5-Aminopentanoate + 2-Oxoglutarate <-> L-Glutamate + 5-Oxopentanoate  (cytosol)
   Genes: NODE_11_length_151925_cov_158_233760_97
   Rhea 10212, 10213; KEGG R02274; MetaNetX MNXR95904

3. Glutarate-semialdehyde:NAD+ oxidoreductase, EC 1.2.1.20
   H2O + NAD+ + 5-Oxopentanoate <-> Glutarate + 2 H+ + NADH  (cytosol)
   Genes: NODE_11_length_151925_cov_158_233760_111 or NODE_18_length_72075_cov_153_444568_48
   Rhea 12064, 12065; KEGG R02401; MetaNetX MNXR102248

4. Glutaryl-CoA synthetase, EC 6.2.1.6
   ATP + CoA + Glutarate -> ADP + Glutaryl-CoA mitochondria + Phosphate  (cytosol)
   Rhea 14169, 14170; KEGG R02402; MetaNetX MNXR100212

5. Glutaryl-CoA dehydrogenase (citosol), EC 1.3.8.6, 1.3.99.7
   FAD + Glutaryl-CoA mitochondria + H+ -> Crotonoyl-CoA + CO2 + FADH2  (cytosol)
   Genes: NODE_11_length_151925_cov_158_233760_107
   Rhea 13389, 13390; KEGG R02487; MetaNetX MNXR100293

6. Piperideine dehydrogenase, EC 1.5.1
   2 H2O + NAD+ + Piperideine -> 5-Aminopentanoate + H+ + NADH  (cytosol)
   Genes: NODE_4_length_322601_cov_160_998493_16
   MetaNetX MNXR103138

Genes: NODE_11_length_151925_cov_158_233760_97, NODE_11_length_151925_cov_158_233760_107, NODE_11_length_151925_cov_158_233760_111, NODE_18_length_72075_cov_153_444568_48, NODE_4_length_322601_cov_160_998493_16

Subsystem: Lysine metabolism